One subsystem of 725.21 (emmamglass/PATHGENN), a genome-scale metabolic model of Haemophilus influenzae biotype aegyptius: 24 reactions and 29 genes.
The model file names no subsystems; reactions are grouped by the subsystem or pathway that their identifiers have in BiGG, VMH, KEGG or MetaCyc, so a group may be only a fragment of its pathway.
Gene identifiers with a prefix, such as hif:HIBPF_02300, appear to be sequence matches in KEGG and can belong to other species.

1. L-Serine hydro-lyase (deaminating), EC 4.3.1.17
   L-Serine <=> Dehydroalanine + H2O  (cytosol)
   Genes: hif:HIBPF_02300

2. 5'-methylthioadenosine nucleosidase, EC 3.2.2.16, 3.2.2.9
   5-Methylthioadenosine + H2O <=> 5-Methylthio-D-ribose + Adenine  (cytosol)
   Genes: hiq:CGSHiGG_09810

3. S-Adenosyl-L-homocysteine homocysteinylribohydrolase, EC 3.2.2.9
   H2O + S-Adenosyl-homocysteine <=> S-Ribosylhomocysteine + Adenine  (cytosol)
   Genes: hiq:CGSHiGG_09810

4. S-(5-deoxy-D-ribos-5-yl)-L-homocysteine homocysteine-lyase[(4S)-4,5-dihydroxypentan-2,3-dione-forming], EC 4.4.1.21
   S-Ribosylhomocysteine => N-(3-Oxododecanoyl)homoserine lactone + Homocysteine  (cytosol)
   Genes: hit:NTHI0621

5. 5-Methyltetrahydrofolate:L-homocysteine S-methyltransferase, EC 2.1.1.13
   Homocysteine + 5-Methyltetrahydrofolate <=> L-Methionine + Tetrahydrofolate  (cytosol)
   Genes: hic:NTHIC486_01747 or hpr:PARA_09720 or hix:NTHI723_00595 or daa:AKL17_2636

6. L-Methionine methanethiol-lyase (deaminating), EC 4.4.1.11
   H2O + L-Methionine => MTTL + NH3 + 2-Oxobutyrate  (cytosol)
   Genes: cbi:CLJ_B0032

7. Methionine Adenosyltransferase, EC 2.5.1.6
   H2O + ATP + L-Methionine => Phosphate + PPi + S-Adenosyl-L-methionine + H+  (cytosol)
   Genes: hif:HIBPF_10990

8. DNA (cytosine-5-)-methyltransferase, EC 2.1.1.37
   S-Adenosyl-L-methionine + DNA cytosine <=> S-Adenosyl-homocysteine + DNA 5-methylcytosine + H+  (cytosol)
   Genes: ere:EUBREC_0628 or haeg:NCTC8502_01599 or echg:FY206_05140 or lfi:LFML04_2182 or plh:VT85_23895 or mani:DP067_03585 or hiq:CGSHiGG_05020 or ecan:CWI88_09870

9. 5-Methyltetrahydropteroyltriglutamate---Homocysteine S-Methyltransferase, EC 2.1.1.14
   Homocysteine + 5-Methyltetrahydropteroyltri-L-glutamate => L-Methionine + Tetrahydropteroyltri-L-glutamate  (cytosol)
   Genes: hay:C3V42_01665 or hif:HIBPF_05040

10. (R)-2-hydroxyacid:NAD+ oxidoreductase, EC 1.1.1.272, 1.1.1.337
   (2R)-3-Sulfolactate + NAD <=> 3-Sulfopyruvate + NADH + H+  (cytosol)
   Genes: hif:HIBPF_10540

11. L-Cysteate:2-oxoglutarate aminotransferase, EC 2.6.1.1
   L-Cysteate + 2-Oxoglutarate <=> L-Glutamate + 3-Sulfopyruvate  (cytosol)
   Genes: hif:HIBPF_10190

12. 3-Sulfino-L-Alanine:2-Oxoglutarate Aminotransferase, EC 2.6.1.1
   3-Sulfinoalanine + 2-Oxoglutarate <=> 3-Sulfinopyruvate + L-Glutamate  (cytosol)
   Genes: hif:HIBPF_10190

13. CGT, EC 2.6.1.1, 2.6.1.3
   Mercaptopyruvate + L-Glutamate <=> 2-Oxoglutarate + L-Cysteine  (cytosol)
   Genes: hif:HIBPF_10190

14. O-Acetyl-L-Homoserine Succinate-Lyase (Adding Cysteine), EC 2.5.1.48
   O-Acetyl-L-homoserine + L-Cysteine => Acetate + H+ + Cystathionine  (cytosol)
   Genes: hit:NTHI0100

15. O-Succinylhomoserine (Thiol)-Lyase, EC 2.5.1.48, 4.2.99.9
   L-Cysteine + O-Succinyl-L-homoserine => (2R)-2-azaniumyl-4-{[(2R)-2-azaniumyl-2-carboxylatoethyl]sulfanyl}butanoate + Succinate + H+  (cytosol)
   Genes: hit:NTHI0100

16. Beta-cystathionase, EC 4.4.1.8
   H2O + (2R)-2-azaniumyl-4-{[(2R)-2-azaniumyl-2-carboxylatoethyl]sulfanyl}butanoate => NH3 + Pyruvate + Homocysteine  (cytosol)
   Genes: hif:HIBPF_04421

17. L-Cystine L-Cysteine-Lyase (Deaminating), EC 4.4.1.1, 4.4.1.8
   L-Cystine + H2O <=> Thiocysteine + NH3 + Pyruvate  (cytosol)
   Genes: hif:HIBPF_04421

18. 3-Mercaptopyruvate:cyanide sulfurtransferase, EC 2.8.1.2
   Sulfite + Mercaptopyruvate <=> Pyruvate + H2S2O3  (cytosol)
   Genes: frf:LO80_06760

19. L-Cysteine Hydrogen-Sulfide-Lyase (Deaminating; Pyruvate-Forming), EC 4.1.99.1, 4.4.1.1, 4.4.1.28
   H2O + L-Cysteine => NH3 + Pyruvate + H+ + H2S  (cytosol)
   Genes: hif:HIBPF_04421

20. Cysteine Synthase, EC 2.5.1.47, 2.5.1.65
   H2S + O-Acetyl-L-serine => Acetate + L-Cysteine  (cytosol)
   Genes: pfla:Pflav_073950 or thap:FNC98_15825 or hif:HIBPF_11650

21. Serine Acetyltransferase, EC 2.3.1.30
   Acetyl-CoA + L-Serine <=> CoA + O-Acetyl-L-serine  (cytosol)
   Genes: hin:HI0606

22. Homoserine O-Succinyltransferase, EC 2.3.1.46
   Succinyl-CoA + L-Homoserine => CoA + O-Succinyl-L-homoserine  (cytosol)
   Genes: hip:CGSHiEE_04070

23. METBALT-RXN, EC 2.5.1.48, 4.3.1.-
   O-Succinyl-L-homoserine + H2O => NH3 + Succinate + H+ + 2-Oxobutyrate  (cytosol)
   Genes: hit:NTHI0100

24. Acetyl-CoA:L-homoserine O-acetyltransferase, EC 2.3.1.31
   Acetyl-CoA + L-Homoserine => CoA + O-Acetyl-L-homoserine  (cytosol)
   Genes: hip:CGSHiEE_04070

Genes: hif:HIBPF_02300, hic:NTHIC486_01747, hpr:PARA_09720, hix:NTHI723_00595, daa:AKL17_2636, ere:EUBREC_0628, haeg:NCTC8502_01599, echg:FY206_05140, lfi:LFML04_2182, plh:VT85_23895, mani:DP067_03585, hiq:CGSHiGG_05020, ecan:CWI88_09870, cbi:CLJ_B0032, pfla:Pflav_073950, thap:FNC98_15825, hif:HIBPF_11650, hit:NTHI0621, hit:NTHI0100, hiq:CGSHiGG_09810, hif:HIBPF_10540, hif:HIBPF_10190, hin:HI0606, hip:CGSHiEE_04070, hif:HIBPF_10990, hif:HIBPF_04421, hay:C3V42_01665, hif:HIBPF_05040, frf:LO80_06760

Subsystem: Cysteine and methionine metabolism